Latilactobacillus_curvatus_ELA204092_testmultiplegenomes (TheMEMOLab/SalmonMicrobialGenomeAtlas_SMGA): D-Glutamine and D-glutamate metabolism
Organism: Latilactobacillus curvatus
3 reactions and 3 genes.
The model file names no subsystems; reactions are grouped by the subsystem or pathway that their identifiers have in BiGG, VMH, KEGG or MetaCyc, so a group may be only a fragment of its pathway.

1. glutamate racemase (R_rxn00193), EC 5.1.1.3
   L-Glutamate ⇌ D-Glutamate  (cytosol)
   Genes: Latilactobacillus_curvatus_ELA204092__testmultiplegenomes.RAST.CDS.484

2. UDP N acetylmuramoyl L alanine D glutamate ligaseADP forming (R_rxn02008), EC 6.3.2.9
   ATP + D-Glutamate + UDP-N-acetylmuramoyl-L-alanine → ADP + Phosphate + H+ + UDP-N-acetylmuramoyl-L-alanyl-D-glutamate  (cytosol)
   Genes: Latilactobacillus_curvatus_ELA204092__testmultiplegenomes.RAST.CDS.1541

3. UDP N acetylmuramate L alanine ligase ADP forming (R_rxn02286), EC 6.3.2.8
   ATP + L-Alanine + UDP-N-acetylmuramate → ADP + Phosphate + H+ + UDP-N-acetylmuramoyl-L-alanine  (cytosol)
   Genes: Latilactobacillus_curvatus_ELA204092__testmultiplegenomes.RAST.CDS.704

Genes: Latilactobacillus_curvatus_ELA204092__testmultiplegenomes.RAST.CDS.484, Latilactobacillus_curvatus_ELA204092__testmultiplegenomes.RAST.CDS.1541, Latilactobacillus_curvatus_ELA204092__testmultiplegenomes.RAST.CDS.704